formaldehyde assimilation III (dihydroxyacetone cycle) in an organism or community that the file does not name
Subsystem of output_orthofinder_from_ec042 (PaulineGHG/aucomana), a genome-scale metabolic model of an organism or community that the file does not name. It holds 10 reactions and 15 genes.

1. fructose-bisphosphate aldolase class 1
   β-D-fructose 1,6-bisphosphate ⇌ glycerone phosphate + D-glyceraldehyde 3-phosphate  (cytosol)
   Genes: (ECIAI1_2171) or (ECIAI1_3045)

2. triosephosphate isomerase
   D-glyceraldehyde 3-phosphate ⇌ glycerone phosphate  (cytosol)
   Genes: ECIAI1_4124

3. transketolase 2
   D-sedoheptulose 7-phosphate + D-glyceraldehyde 3-phosphate ⇌ D-ribose 5-phosphate + D-xylulose 5-phosphate  (cytosol)
   Genes: (ECIAI1_2513) or (ECIAI1_3060)

4. ribose 5-phosphate isomerase A
   D-ribose 5-phosphate ⇌ D-ribulose 5-phosphate  (cytosol)
   Genes: ECIAI1_3034

5. ribulose-phosphate 3-epimerase
   D-ribulose 5-phosphate ⇌ D-xylulose 5-phosphate  (cytosol)
   Genes: ECIAI1_3524

6. transketolase 2
   D-erythrose 4-phosphate + D-xylulose 5-phosphate ⇌ β-D-fructofuranose 6-phosphate + D-glyceraldehyde 3-phosphate  (cytosol)
   Genes: (ECIAI1_2513) or (ECIAI1_3060)

7. transaldolase A
   D-sedoheptulose 7-phosphate + D-glyceraldehyde 3-phosphate ⇌ β-D-fructofuranose 6-phosphate + D-erythrose 4-phosphate  (cytosol)
   Genes: (ECIAI1_2512) or (ECIAI1_0009)

8. glyceraldehyde-3-phosphate dehydrogenase C
   D-glyceraldehyde 3-phosphate + phosphate + NAD+ ⇌ H+ + 3-phospho-D-glyceroyl phosphate + NADH  (cytosol)
   Genes: (ECIAI1_1843) or (ECIAI1_1411)

9. phosphoglycerate kinase
   3-phospho-D-glycerate + ATP ⇌ 3-phospho-D-glyceroyl phosphate + ADP  (cytosol)
   Genes: ECIAI1_3046

10. fructose-1,6-bisphosphatase class II
   β-D-fructose 1,6-bisphosphate + H2O → phosphate + β-D-fructofuranose 6-phosphate  (cytosol)
   Genes: (ECIAI1_3055) or (ECIAI1_4130) or (ECIAI1_4464)